Vitamin B12 metabolism in Escherichia coli Nissle 1917
Subsystem of AGORA2 Escherichia coli Nissle 1917, a genome-scale metabolic model of Escherichia coli Nissle 1917, version 2.01. It holds 20 reactions and 13 genes.

- adenosyl-cobyric acid + 1-Aminopropan-2-ol + ATP => Adenosyl cobinamide + ADP + H+ + phosphate in the cytosol. adenosylcobinamide-phosphate synthase (EC 6.3.1.10), encoded by 316435.3.465.peg. MetaNetX MNXR81553.
- Adenosyl cobinamide + ATP => Adenosyl cobinamide phosphate + ADP + H+ in the cytosol. Adenosyl cobinamide kinase (EC 2.7.1.156), encoded by ECOLIN_RS11630 or (WP_000951859.1 or ECOLIN_RS00335). MetaNetX MNXR81559.
- Adenosyl cobinamide phosphate + GTP + H+ => Adenosine-GDP-cobinamide + Diphosphate in the cytosol. Adenosyl cobinamide phosphate guanyltransferase (EC 2.7.1.156), encoded by 316435.3.2073_35.peg. MetaNetX MNXR356.
- Adenosine-GDP-cobinamide + N1-(alpha-D-ribosyl)-5,6-dimethylbenzimidazole => Adenosylcobalamin + GMP + H+ in the cytosol. Adenosylcobalamin 5-phosphate synthase (EC 3.1.3.73), encoded by 316435.3.2072_37.peg. MetaNetX MNXR81563.
- ATP + Cob(I)alamin + H+ <=> Adenosylcobalamin + triphosphate(5-) in the cytosol. cob(I)alamin adenosyltransferase (EC 2.5.1.17), no gene assigned. MetaNetX MNXR81874.
- ATP + Cobinamide + H+ <=> Adenosyl cobinamide + triphosphate(5-) in the cytosol. Cobinamide adenyltransferase (EC 2.5.1.17), encoded by ECOLIN_RS07640. MetaNetX MNXR81868.
- Adenosyl cobinamide + GTP => Adenosyl cobinamide phosphate + GDP + H+ in the cytosol. Adenosyl cobinamide kinase (GTP) (EC 2.7.1.156), encoded by ECOLIN_RS11630 or (WP_000951859.1 or ECOLIN_RS00335). MetaNetX MNXR85460.
- adenosyl-cobyric acid + D-1-Aminopropan-2-ol O-phosphate + ATP => Adenosyl cobinamide phosphate + ADP + H+ + phosphate in the cytosol. adenosylcobinamide-phosphate synthase (EC 6.3.1.10), encoded by 316435.3.465.peg. MetaNetX MNXR469.
- S-Adenosyl-L-methionine + cobalt-precorrin 4 => S-Adenosyl-L-homocysteine + cobalt-precorrin 5 + H+ in the cytosol. precorrin-4 C11-methyltransferase (EC 2.1.1.133), no gene assigned. MetaNetX MNXR68568.
- S-Adenosyl-L-methionine + Precorrin 1 <=> S-Adenosyl-L-homocysteine + dihydrosirohydrochlorin in the cytosol. S adenosyl L methionine precorrin 1 C methyltransferase, encoded by ECOLIN_RS19285. MetaNetX MNXR6043.
- S-Adenosyl-L-methionine + Uroporphyrinogen III <=> S-Adenosyl-L-homocysteine + H+ + Precorrin 1 in the cytosol. S adenosyl L methionine uroporphyrinogen III C methyltransferase, encoded by ECOLIN_RS19285. MetaNetX MNXR5475.
- dihydrosirohydrochlorin + NAD+ => H+ + NADH + sirohydrochlorin in the cytosol. sirohydrochlorin dehydrogenase (NAD) (EC 1.3.1.76, 2.1.1.107), encoded by 316435.3.606_1_2.peg or 316435.3.606_1_2.peg. MetaNetX MNXR69898.
- Fe2+ + sirohydrochlorin => 3 H+ + Siroheme in the cytosol. sirohydrochlorin ferrochelatase (EC 2.1.1.107, 1.3.1.76, 4.99.1.4), encoded by ECOLIN_RS19285. MetaNetX MNXR69900.
- S-Adenosyl-L-methionine + cobalt-precorrin 5 + H2O => Acetaldehyde + S-Adenosyl-L-homocysteine + cobalt-precorrin 6 + H+ in the cytosol. precorrin-5 C1-methyltransferase (EC 2.1.1.-), no gene assigned. MetaNetX MNXR68569.
- 2 S-Adenosyl-L-methionine + Coproporphyrinogen III => 2 CO2 + 2 5-Deoxyadenosine + 2 L-methionine + Protoporphyrinogen IX in the cytosol. Oxygen Independent coproporphyrinogen-III oxidase (EC 1.3.99.22), encoded by ECOLIN_RS22285. MetaNetX MNXR1273.
- 3 Fumarate + Protoporphyrinogen IX => Protoporphyrin + 3 Succinate in the cytosol. protoporphyrinogen oxidase (anaerobic) (EC 1.3.3.4), encoded by ECOLIN_RS22200. MetaNetX MNXR69778.
- 2 Cob(II)yrinate a,c diamide + NADH => 2 Cob(I)yrinate a,c diamide + H+ + NAD+ in the cytosol. cob(II)yrinic acid a,c-diamide reductase (EC 1.16.8.1), no gene assigned. MetaNetX MNXR71302.
- ATP + Cob(I)yrinate a,c diamide + H+ => Adenosyl cobyrinate diamide + triphosphate(5-) in the cytosol. cob(I)yrinic acid a,c-diamide adenosyltransferase (EC 2.5.1.17), encoded by 316435.3.4206_31.peg. MetaNetX MNXR82082.
- ATP + L-threonine => ADP + H+ + L-Threonine O-3-phosphate in the cytosol. L threonine kinase (EC 2.7.1.177), no gene assigned. MetaNetX MNXR27465.
- N1-(5-Phospho-alpha-D-ribosyl)-5,6-dimethylbenzimidazole + H2O => phosphate + N1-(alpha-D-ribosyl)-5,6-dimethylbenzimidazole in the cytosol. alpha-ribazole 5-phosphate phosphatase (EC 3.1.3.-), encoded by ECOLIN_RS03475. MetaNetX MNXR4671.